Tyrosine metabolism in Streptococcus agalactiae CCUG 25532
Subsystem of AGORA2 Streptococcus agalactiae CCUG 25532, a genome-scale metabolic model of Streptococcus agalactiae CCUG 25532, version 2.01. It holds 3 reactions and 8 genes.

reaction | equation | compartment | EC | gene rule | PMID
34DHOXPEGOX: 3, 4-Dihydroxyphenylethyleneglycol:NAD+ Oxidoreductase | 3,4-Dihydroxymandelaldehyde + H+ + NADH <-> 3,4-Dihydroxyphenylethyleneglycol + NAD+ | cytosol | 1.1.1.1 | SAG0053_RS118090 or SAG0053_RS117220 or QOR44_RS07990 or SAG0053_RS117225 | -
PTPT: ATP:[protein]-L-tyrosine O-phosphotransferase (receptor-type) | ATP + H+ + Protein tyrosine <-> Protein Tyrosine Phosphate + ADP | cytosol | - | WP_000620980.1 or WP_000002567.1 | -
TYRTA: Tyrosine Transaminase | 2-Oxoglutarate + L-tyrosine <-> 3-(4-hydroxyphenyl)pyruvate + L-glutamate | cytosol | 2.6.1.1, 2.6.1.5, 2.6.1.57, 2.6.1.9 | 1154809.3.806_18.peg or 1154809.3.830_21.peg | -